One subsystem of Generated by homology with MetaCyc database (JunGeng/Microbiota-D3), a genome-scale metabolic model of Ruminococcus sp.: 3 reactions and 3 genes.

1. L-fucose mutarotase, EC 5.1.3.29
   alpha-L-fucopyranose <-> beta-L-fucopyranose  (system)
   Genes: YP_007785151.1
   Rhea 25583

2. L-fuculose-phosphate aldolase;L-fuculose-1-phosphate aldolase, EC 4.1.2.17
   L-fuculose 1-phosphate -> glycerone phosphate + (S)-lactaldehyde  (system)
   Genes: YP_007783753.1
   Rhea 12936; KEGG R02262

3. L-fucose isomerase, EC 5.3.1.25
   alpha-L-fucopyranose <-> L-fuculose  (system)
   Genes: YP_007783737.1
   Rhea 17236; KEGG R03163

Genes: YP_007785151.1, YP_007783753.1, YP_007783737.1

Subsystem: fucose degradation